Folate biosynthesis in Spirosoma radiotolerans
Subsystem of KBase model GCF_000974425.1, a genome-scale metabolic model of Spirosoma radiotolerans. It holds 16 reactions and 16 genes.
The model file names no subsystems; reactions are grouped by the subsystem or pathway that their identifiers have in BiGG, VMH, KEGG or MetaCyc, so a group may be only a fragment of its pathway.

1. 5,6,7,8-tetrahydrobiopterin:NAD+ oxidoreductase (rxn01313_c0), EC 1.5.1.34, 1.6.99.7
   NADH + H+ + Dihydrobiopterin ⇌ NAD + Tetrahydrobiopterin  (cytosol)
   Genes: SD10_RS13920 and SD10_RS02380
   KEGG R01793

2. 5,6,7,8-tetrahydrobiopterin:NADP+ oxidoreductase (rxn01314_c0), EC 1.5.1.34
   NADPH + H+ + Dihydrobiopterin ⇌ NADP + Tetrahydrobiopterin  (cytosol)
   Genes: SD10_RS13920 and SD10_RS02380
   KEGG R01794

3. chorismate:L-glutamine aminotransferase (rxn01257_c0), EC 2.6.1.85
   L-Glutamine + Chorismate ⇌ L-Glutamate + ADC  (cytosol)
   Genes: SD10_RS27270 or SD10_RS27270 or SD10_RS19280
   KEGG R01716

4. 7,8-dihydropteroate:L-glutamate ligase (ADP-forming) (rxn01603_c0), EC 6.3.2.12, 6.3.2.17
   ATP + L-Glutamate + Dihydropteroate → ADP + Phosphate + H+ + Dihydrofolate  (cytosol)
   Genes: SD10_RS12360
   KEGG R02237

5. Tetrahydrofolate:L-glutamate gamma-ligase (ADP-forming) (rxn00689_c0), EC 6.3.2.17
   ATP + L-Glutamate + Tetrahydrofolate → ADP + Phosphate + H+ + THF-L-glutamate  (cytosol)
   Genes: SD10_RS12360
   KEGG R00942

6. 4-amino-4-deoxychorismate pyruvate-lyase (rxn03841_c0), EC 4.1.3.38
   ADC → Pyruvate + H+ + ABEE  (cytosol)
   Genes: SD10_RS07380
   KEGG R05553

7. 2-amino-4-hydroxy-6-hydroxymethyl-7,8-dihydropteridine-diphosphate:4-aminobenzoate 2-amino-4-hydroxydihydropteridine-6-methenyltransferase (rxn02201_c0), EC 2.5.1.15
   ABEE + 2-Amino-4-hydroxy-6-hydroxymethyl-7-8-dihydropteridinediphosphate → PPi + H+ + Dihydropteroate  (cytosol)
   Genes: SD10_RS13145
   KEGG R03067

8. 2-amino-4-hydroxy-6-hydroxymethyl-7,8-dihydropteridine:4-aminobenzoate 2-amino-4-hydroxydihydropteridine-6-methenyltransferase (rxn02200_c0), EC 2.5.1.15
   ABEE + 6-hydroxymethyl dihydropterin ⇌ H2O + Dihydropteroate  (cytosol)
   Genes: SD10_RS13145
   KEGG R03066

9. GTP 8,9-hydrolase (rxn00302_c0), EC 3.5.4.16
   H2O + GTP → Formamidopyrimidine nucleoside triphosphate  (cytosol)
   Genes: SD10_RS18205
   KEGG R00428

10. formamidopyrimidine nucleoside triphosphate amidohydrolase (rxn03419_c0), EC 3.5.4.16
   H2O + Formamidopyrimidine nucleoside triphosphate ⇌ Formate + H+ + 2,5-Diaminopyrimidine nucleoside triphosphate  (cytosol)
   Genes: SD10_RS18205
   KEGG R05046

11. 2,5-Diaminopyrimidine nucleoside triphosphate mutase (rxn03421_c0), EC 3.5.4.16
   2,5-Diaminopyrimidine nucleoside triphosphate ⇌ 2,5-Diamino-6-(5'-triphosphoryl-3',4'-trihydroxy-2'-oxopentyl)- amino-4-oxopyrimidine  (cytosol)
   Genes: SD10_RS18205
   KEGG R05048

12. 2-Amino-4-hydroxy-6-(erythro-1,2,3-trihydroxypropyl) dihydropteridine triphosphate hydrolase (rxn03174_c0), EC 3.5.4.16
   2,5-Diamino-6-(5'-triphosphoryl-3',4'-trihydroxy-2'-oxopentyl)- amino-4-oxopyrimidine → H2O + 7,8-Dihydroneopterin 3'-triphosphate  (cytosol)
   Genes: SD10_RS18205
   KEGG R04639

13. 2-amino-4-hydroxy-6-(erythro-1,2,3-trihydroxypropyl) dihydropteridine triphosphate lyase (rxn02986_c0), EC 4.2.3.12
   7,8-Dihydroneopterin 3'-triphosphate ⇌ Triphosphate + 6-Pyruvoyltetrahydropterin  (cytosol)
   Genes: SD10_RS18210 and SD10_RS19310
   KEGG R04286

14. 2-Amino-4-hydroxy-6-(erythro-1,2,3-trihydroxypropyl) dihydropteridine triphosphate phosphohydrolase (alkaline optimum) (rxn03167_c0), EC 3.1.3.1
   3 H2O + 7,8-Dihydroneopterin 3'-triphosphate → 3 Phosphate + 3 H+ + Dihydroneopterin  (cytosol)
   Genes: SD10_RS16945 and SD10_RS16305 and SD10_RS28650 and SD10_RS28905
   KEGG R04620

15. 2-amino-4-hydroxy-6-(D-erythro-1,2,3-trihydroxypropyl)-7,8-dihydropteridine glycolaldehyde-lyase (rxn02504_c0), EC 4.1.2.25
   Dihydroneopterin ⇌ Glycolaldehyde + 6-hydroxymethyl dihydropterin  (cytosol)
   Genes: SD10_RS25090
   KEGG R03504

16. ATP:2-amino-4-hydroxy-6-hydroxymethyl-7,8-dihydropteridine 6'-pyrophosphotransferase (rxn02503_c0), EC 2.7.6.3
   ATP + 6-hydroxymethyl dihydropterin ⇌ AMP + H+ + 2-Amino-4-hydroxy-6-hydroxymethyl-7-8-dihydropteridinediphosphate  (cytosol)
   Genes: SD10_RS23850
   KEGG R03503

Genes: SD10_RS13145, SD10_RS25090, SD10_RS18205, SD10_RS23850, SD10_RS18210, SD10_RS19310, SD10_RS16945, SD10_RS16305, SD10_RS28650, SD10_RS28905, SD10_RS13920, SD10_RS02380, SD10_RS07380, SD10_RS27270, SD10_RS19280, SD10_RS12360